One subsystem of Nitrosococcus oceani ATCC 19707 SEED model (ModelSEED/ProjectNotebooks), a genome-scale metabolic model of Nitrosococcus oceani ATCC 19707: 4 reactions and 4 genes.

1. D-erythrose 4-phosphate:NAD+ oxidoreductase, EC 1.2.1.72
   H2O + NAD + D-Erythrose4-phosphate <-> NADH + 2 H+ + 4-Phosphoerythronate  (cytosol)
   Genes: peg.1318

2. pyridoxine 5'-phosphate synthase, EC 2.6.99.2
   1-deoxy-D-xylulose5-phosphate + 3-Amino-2-oxopropyl phosphate -> 2 H2O + Phosphate + 2 H+ + Pyridoxine phosphate  (cytosol)
   Genes: peg.384

3. NAD-dependent threonine 4-phosphate dehydrogenase, EC 1.1.1.262
   NAD + 4-(Phosphonooxy)-threonine <-> NADH + H+ + 2-Amino-3-oxo-4-phosphonooxybutyrate  (cytosol)
   Genes: peg.2848

4. O-Phospho-4-hydroxy-L-threonine:2-oxoglutarate aminotransferase, EC 2.6.1.52
   2-Oxoglutarate + 4-(Phosphonooxy)-threonine <-> L-Glutamate + 2-Oxo-3-hydroxy-4-phosphobutanoate  (cytosol)
   Genes: peg.1171

Genes: peg.1318, peg.384, peg.2848, peg.1171

Subsystem: Pyridoxin (Vitamin B6) Biosynthesis